A KEGG organism pathway
Organism: Psychrobacillus sp. INOP01 (Prokaryotes > Bacteria > Bacilli > Psychrobacillus)
Genes are placed on KEGG's reference pathway by orthology. The organism may not use every step.

Reaction sequence 1:
Step 1: L-Glutamate => N-Acetyl-L-glutamate. Acetyl-CoA + L-Glutamate <=> CoA + N-Acetyl-L-glutamate (R00259, EC 2.3.1.1). Catalysed by glutamate N-acetyltransferase / amino-acid N-acetyltransferase: argJ (KD050_14705).
Step 2: N-Acetyl-L-glutamate => N-Acetyl-L-glutamate 5-phosphate. ATP + N-Acetyl-L-glutamate <=> ADP + N-Acetyl-L-glutamate 5-phosphate (R02649, EC 2.7.2.8). Catalysed by acetylglutamate kinase: argB (KD050_14710).
Step 3: N-Acetyl-L-glutamate 5-phosphate => N-Acetyl-L-glutamate 5-semialdehyde. N-Acetyl-L-glutamate 5-semialdehyde + Orthophosphate + NADP+ <=> N-Acetyl-L-glutamate 5-phosphate + NADPH + H+ (R03443, EC 1.2.1.38). Catalysed by N-acetyl-gamma-glutamyl-phosphate reductase: KD050_14700.
Step 4: N-Acetyl-L-glutamate 5-semialdehyde => N-Acetylornithine. N-Acetylornithine + 2-Oxoglutarate <=> N-Acetyl-L-glutamate 5-semialdehyde + L-Glutamate (R02283, EC 2.6.1.11). Catalysed by acetylornithine/N-succinyldiaminopimelate aminotransferase: KD050_14715.
Step 5: N-Acetylornithine <=> L-Ornithine. N-Acetylornithine + L-Glutamate <=> L-Ornithine + N-Acetyl-L-glutamate (R02282, EC 2.3.1.35). Catalysed by glutamate N-acetyltransferase / amino-acid N-acetyltransferase: argJ.

Reaction sequence 2:
Step 1: Carbamoyl phosphate + L-Ornithine => L-Citrulline. Carbamoyl phosphate + L-Ornithine <=> Orthophosphate + L-Citrulline (R01398, EC 2.1.3.3). Catalysed by ornithine carbamoyltransferase: argF (KD050_03180).
Step 2: L-Citrulline + L-Aspartate => N-(L-Arginino)succinate. ATP + L-Citrulline + L-Aspartate <=> AMP + Diphosphate + N-(L-Arginino)succinate (R01954, EC 6.3.4.5). Catalysed by argininosuccinate synthase: KD050_01490.
Step 3: N-(L-Arginino)succinate => L-Arginine + Fumarate. N-(L-Arginino)succinate <=> Fumarate + L-Arginine (R01086, EC 4.3.2.1). Catalysed by argininosuccinate lyase: argH (KD050_01485).

Reaction sequence 3 (genes listed for only part of it):
Step 1: Ammonia => L-Glutamine. ATP + L-Glutamate + Ammonia <=> ADP + Orthophosphate + L-Glutamine (R00253, EC 6.3.1.2). Catalysed by glutamine synthetase: glnA (KD050_19055).
Step 2: L-Glutamine => Carbamoyl phosphate. 2 ATP + L-Glutamine + HCO3- + H2O <=> 2 ADP + Orthophosphate + L-Glutamate + Carbamoyl phosphate (R00575, EC 6.3.5.5). Catalysed by carbamoyl-phosphate synthase large subunit: carB (KD050_17290); carbamoyl-phosphate synthase small subunit: KD050_17285.
Step 3: Carbamoyl phosphate => L-Citrulline. Reaction R01398 (argF), as in step 1 of reaction sequence 2.
Step 4: L-Citrulline => N-(L-Arginino)succinate. Reaction R01954 (KD050_01490), as in step 2 of reaction sequence 2.
Step 5: N-(L-Arginino)succinate => L-Arginine. Reaction R01086 (argH), as in step 3 of reaction sequence 2.
Step 6: L-Arginine => CO2 + Ammonia. Reaction R13308. No gene is listed for this step.

Further reactions:
L-Arginine => L-Ornithine + Urea. L-Arginine + H2O <=> L-Ornithine + Urea (R00551, EC 3.5.3.1). Catalysed by arginase: rocF (KD050_09660).
L-Glutamate <=> Ammonia. L-Glutamate + NAD+ + H2O <=> 2-Oxoglutarate + Ammonia + NADH + H+ (R00243, EC 1.4.1.2). Catalysed by glutamate dehydrogenase: KD050_04165.
L-Glutamate <=> Ammonia. L-Glutamate + NADP+ + H2O <=> 2-Oxoglutarate + Ammonia + NADPH + H+ (R00248, EC 1.4.1.4). Catalysed by glutamate dehydrogenase (NADP+): gdhA (KD050_15775).
L-Arginine <=> L-Citrulline. 2 L-Arginine + 3 Reduced flavodoxin + 4 Oxygen <=> 2 L-Citrulline + 2 Nitric oxide + 3 Oxidized flavodoxin + 4 H2O (R11711, EC 1.14.14.47). Catalysed by nitric-oxide synthase, bacterial: KD050_18970.
L-Glutamine => Ammonia. L-Glutamine + H2O <=> L-Glutamate + Ammonia (R00256, EC 3.5.1.2, 6.3.5.5). Catalysed by carbamoyl-phosphate synthase large subunit: carB; carbamoyl-phosphate synthase small subunit: KD050_17285; phosphoribosylformylglycinamidine synthase subunit PurQ / glutaminase: purQ (KD050_06905).

This pathway is Arginine biosynthesis - Psychrobacillus sp. INOP01.
KEGG pathway psyb00220
Class: Metabolism > Amino acid metabolism

Modules complete in this genome:
Ornithine biosynthesis, glutamate => ornithine (M00028)
Arginine biosynthesis, ornithine => arginine (M00844)
